Lactobacillus brevis BSO 464 (Tjmoutinho/Lactobacillus): Pentose and glucuronate interconversions
Organism: Levilactobacillus brevis BSO 464
15 reactions and 26 genes.
The model file names no subsystems; reactions are grouped by the subsystem or pathway that their identifiers have in BiGG, VMH, KEGG or MetaCyc, so a group may be only a fragment of its pathway.

reaction | equation | compartment | EC | gene rule | PMID
ATP:D-ribulose 5-phosphotransferase | ATP + D-Ribulose <=> ADP + H+ + D-Ribulose5-phosphate | cytosol | 2.7.1.16, 2.7.1.47 | 1334191_._3_._peg_._1242 or (1334191_._3_._peg_._2155 or 1334191_._3_._peg_._2156) | -
D-xylose aldose-ketose-isomerase | Xylose <=> D-Lyxulose | cytosol | 5.3.1.5 | 1334191_._3_._peg_._1771 or 1334191_._3_._peg_._283 | -
ATP:D-xylulose 5-phosphotransferase | ATP + D-Lyxulose <=> ADP + H+ + D-Xylulose5-phosphate | cytosol | 2.7.1.17 | 1334191_._3_._peg_._1770 or 1334191_._3_._peg_._2265 | -
L-ribulose-5-phosphate 4-epimerase | L-ribulose-5-phosphate <=> D-Xylulose5-phosphate | cytosol | 5.1.3.4 | 1334191_._3_._peg_._1241 or 1334191_._3_._peg_._2263 | -
UTP:alpha-D-glucose-1-phosphate uridylyltransferase | UTP + Glucose-1-phosphate <=> PPi + UDP-glucose | cytosol | 2.7.7.9 | 1334191_._3_._peg_._192 | -
D-Galacturonate aldose-ketose-isomerase | D-Galacturonate <=> D-Tagaturonate | cytosol | 5.3.1.12 | 1334191_._3_._peg_._1806 or 1334191_._3_._peg_._1824 or 1334191_._3_._peg_._1831 | -
D-Mannonate:NAD+ 5-oxidoreductase | NAD + D-Mannonate <=> NADH + H+ + D-Fructuronate | cytosol | 1.1.1.57 | 1334191_._3_._peg_._1819 | -
D-glucuronate aldose-ketose-isomerase | Glucuronate <=> D-Fructuronate | cytosol | 5.3.1.12 | 1334191_._3_._peg_._1806 or 1334191_._3_._peg_._1824 or 1334191_._3_._peg_._1831 | -
L-Arabitol:NADP+ 1-oxidoreductase | NADP + L-Lyxitol <=> NADPH + H+ + L-Arabinose | cytosol | 1.1.1.21 | 1334191_._3_._peg_._1354 or 1334191_._3_._peg_._1760 or 1334191_._3_._peg_._1851 | -
L-Arabinose aldose-ketose-isomerase | L-Arabinose <=> L-Ribulose | cytosol | 5.3.1.4 | 1334191_._3_._peg_._1240 or 1334191_._3_._peg_._1164 | -
ATP:L-ribulose 5-phosphotransferase | ATP + L-Ribulose <=> ADP + H+ + L-ribulose-5-phosphate | cytosol | 2.7.1.16 | 1334191_._3_._peg_._1242 | -
L-ribulose-5-phosphate 3-epimerase | L-ribulose-5-phosphate <=> L-Xylulose 5-phosphate | cytosol | 5.-.-.-, 5.1.3.1, 5.1.3.22 | 1334191_._3_._peg_._1579 or 1334191_._3_._peg_._1922 | -
D-mannonate hydro-lyase | D-Mannonate => H2O + 2-keto-3-deoxygluconate | cytosol | 4.2.1.8 | 1334191_._3_._peg_._1810 or 1334191_._3_._peg_._1820 | -
2-Dehydro-3-deoxy-D-gluconate:NAD+ 5-oxidoreductase | NAD + 2-keto-3-deoxygluconate <=> NADH + H+ + 2,5-Diketo-3-deoxy-D-gluconate | cytosol | 1.1.1.125, 1.1.1.127 | (1334191_._3_._peg_._1616 or 1334191_._3_._peg_._1859) or (1334191_._3_._peg_._1616 or 1334191_._3_._peg_._1859) | -
L-xylulose 1-phosphate glycolaldehyde-lyase (glycerone-phosphate-forming) | L-Xylulose 1-phosphate <=> Glycerone-phosphate + Glycolaldehyde | cytosol | 4.1.2.19 | 1334191_._3_._peg_._1440 | -